Intracellular source/sink in Acinetobacter baumannii strain 470.2122
Subsystem of iCN718 strain model 470.2122, a genome-scale metabolic model of Acinetobacter baumannii strain 470.2122. It holds 1 reaction.

Boundary reactions, cytosol, enters the system: Acyl carrier protein.